Pathway: Glyoxylate and dicarboxylate metabolism - Brevibacterium sp. JSBI002
KEGG pathway brej00630
Organism: Brevibacterium sp. JSBI002 (Prokaryotes > Bacteria > Actinomycetota > Brevibacterium)
Derived from the reference map by orthology, which does not show that the pathway is active here.
Only part of this genome's gene assignments is listed here.
Class: Metabolism > Carbohydrate metabolism

Glyoxylate cycle (module M00012, partly present):
Step 1: Acetyl-CoA + Oxaloacetate <=> Citrate. Reaction R00351.
Step 2: Citrate <=> cis-Aconitate. Citrate <=> cis-Aconitate + H2O (R01325, EC 4.2.1.3). Catalysed by aconitate hydratase A / 2-methylisocitrate dehydratase: acnA (LJ362_09780).
Step 3: cis-Aconitate <=> Isocitrate. Isocitrate <=> cis-Aconitate + H2O (R01900, EC 4.2.1.3). Catalysed by aconitate hydratase A / 2-methylisocitrate dehydratase: acnA.
Step 4: Isocitrate => Glyoxylate. Isocitrate <=> Succinate + Glyoxylate (R00479, EC 4.1.3.1). Catalysed by isocitrate/methylisocitrate lyase: aceA (LJ362_01535).
Step 5: Acetyl-CoA + Glyoxylate <=> (S)-Malate. (S)-Malate + CoA <=> Acetyl-CoA + H2O + Glyoxylate (R00472, EC 2.3.3.9). Catalysed by malate synthase: aceB (LJ362_01540), aceB (LJ362_10890).
Step 6: (S)-Malate <=> Oxaloacetate. Reaction R00342.

Further reactions:
Acetyl-CoA => Acetoacetyl-CoA. 2 Acetyl-CoA <=> CoA + Acetoacetyl-CoA (R00238, EC 2.3.1.9). Catalysed by acetyl-CoA C-acetyltransferase: LJ362_08625.
Glycolate + Oxygen <=> Glyoxylate + Hydrogen peroxide (R00475, EC 1.1.3.15). Catalysed by glycolate dehydrogenase FAD-linked subunit: LJ362_00250.
Hydrogen peroxide => Oxygen. 2 Hydrogen peroxide <=> Oxygen + 2 H2O (R00009, EC 1.11.1.6). Catalysed by catalase: LJ362_02940.
Glycine => Ammonia. Glycine + Tetrahydrofolate + NAD+ <=> 5,10-Methylenetetrahydrofolate + Ammonia + CO2 + NADH + H+ (R01221, EC 1.4.1.27). Catalysed by glycine cleavage system P protein (glycine dehydrogenase): gcvP (LJ362_01665); dihydrolipoyl dehydrogenase: lpdA (LJ362_08200); glycine cleavage system H protein: gcvH (LJ362_01675), gcvH (LJ362_10085).
Glyoxylate => 2-Hydroxy-3-oxopropanoate. 2 Glyoxylate <=> 2-Hydroxy-3-oxopropanoate + CO2 (R00013, EC 4.1.1.47). Catalysed by tartronate-semialdehyde synthase: gcl (LJ362_03410).
Formate <=> CO2. Formate + NAD+ <=> H+ + CO2 + NADH (R00519, EC 1.17.1.9). Catalysed by formate dehydrogenase iron-sulfur subunit: LJ362_16590.
Glycolate => Glyoxylate. Glycolate + Acceptor <=> Glyoxylate + Reduced acceptor (R00476, EC 1.1.99.14). Catalysed by glycolate dehydrogenase FAD-linked subunit: LJ362_00250.
L-Glutamate => L-Glutamine. ATP + L-Glutamate + Ammonia <=> ADP + Orthophosphate + L-Glutamine (R00253, EC 6.3.1.2). Catalysed by glutamine synthetase: LJ362_02950, glnA (LJ362_08150).
N-Formylderivatives => Formate. 10-Formyltetrahydrofolate + H2O <=> Formate + Tetrahydrofolate (R00944, EC 3.5.1.10). Catalysed by formyltetrahydrofolate deformylase: purU (LJ362_00535), purU (LJ362_04995).
